A KEGG organism pathway
Organism: Limnobacter thiooxidans (Prokaryotes > Bacteria > Betaproteobacteria > Limnobacter)
The steps and any description are KEGG's general ones. This genome's genes are matched to them by orthology.

Reaction sequence 1
Step 1: Sulfate => Adenylyl sulfate. ATP + Sulfate <=> Diphosphate + Adenylyl sulfate (R00529, EC 2.7.7.4). Catalysed by bifunctional enzyme CysN/CysC: cysN (RGQ30_02620); sulfate adenylyltransferase subunit 1: RGQ30_06290; sulfate adenylyltransferase subunit 2: RGQ30_02610, cysD (RGQ30_06300).
Step 2: Adenylyl sulfate => 3'-Phosphoadenylyl sulfate. ATP + Adenylyl sulfate <=> ADP + 3'-Phosphoadenylyl sulfate (R00509, EC 2.7.1.25). Catalysed by bifunctional enzyme CysN/CysC: cysN.
Step 3: 3'-Phosphoadenylyl sulfate => Sulfite. Thioredoxin + 3'-Phosphoadenylyl sulfate <=> Thioredoxin disulfide + Sulfite + Adenosine 3',5'-bisphosphate (R02021, EC 1.8.4.8). Catalysed by phosphoadenosine phosphosulfate reductase: RGQ30_06310.
Step 4: Sulfite => Hydrogen sulfide. Hydrogen sulfide + 3 NADP+ + 3 H2O <=> Sulfite + 3 NADPH + 3 H+ (R00858, EC 1.8.1.2). Catalysed by sulfite reductase (NADPH) flavoprotein alpha-component: RGQ30_23440; sulfite reductase (NADPH) hemoprotein beta-component: RGQ30_06330.

Further reactions
Thiosulfate => Sulfate. Thiosulfate + 5 H2O + 8 Ferricytochrome c <=> 2 Sulfate + 8 Ferrocytochrome c + 10 H+ (R10151). Catalysed by L-cysteine S-thiosulfotransferase: soxA (RGQ30_14120); L-cysteine S-thiosulfotransferase: RGQ30_14130; S-sulfosulfanyl-L-cysteine sulfohydrolase: soxB (RGQ30_14140); sulfane dehydrogenase subunit SoxC: soxC (RGQ30_14080); sulfur-oxidizing protein SoxY: RGQ30_09180, soxY (RGQ30_14100); sulfur-oxidizing protein SoxZ: soxZ (RGQ30_14110); S-disulfanyl-L-cysteine oxidoreductase SoxD: RGQ30_14090.
Hydrogen sulfide => Sulfur. Hydrogen sulfide + 2 Ferricytochrome c <=> Sulfur + 2 Ferrocytochrome c + 2 H+ (R09499, EC 1.8.2.3). Catalysed by sulfide dehydrogenase [flavocytochrome c] flavoprotein chain: RGQ30_09850; cytochrome subunit of sulfide dehydrogenase: RGQ30_09860.

This pathway is Sulfur cycle - Limnobacter thiooxidans.
KEGG pathway lto01320
Class: Pathway map

Modules complete in this genome
Assimilatory sulfate reduction, sulfate => H2S (M00176)
Sulfur oxidation, SOX system, thiosulfate => sulfate (M00595)
Sulfide oxidation, sulfide => sulfur (M00985)
